Organism: Homo sapiens
Location: Cytoplasm; Golgi apparatus
General function: Involved in transport
Specific function: Catalyzes the transfer of PtdIns and phosphatidylcholine between membranes
Domains: IP_trans (PF02121)

## Associated metabolites
Phosphatidylinositol-3,4,5-trisphosphate; PI(16:0/16:0); PI(16:0/16:1(9Z)); PI(16:0/16:2(9Z,12Z)); PI(16:0/18:0); PI(16:0/18:1(11Z)); PI(16:0/18:1(9Z)); PI(16:0/18:2(9Z,12Z)); PI(16:0/20:0); PI(16:0/20:2(11Z,14Z)); PI(16:0/20:3(5Z,8Z,11Z)); PI(16:0/20:3(8Z,11Z,14Z)); PI(16:0/20:4(5Z,8Z,11Z,14Z)); PI(16:0/20:4(8Z,11Z,14Z,17Z)); PI(16:0/22:2(13Z,16Z)); PI(16:0/22:3(10Z,13Z,16Z)); PI(16:0/22:4(10Z,13Z,16Z,19Z)); PI(16:0/22:4(7Z,10Z,13Z,16Z)); PI(16:0/22:5(4Z,7Z,10Z,13Z,16Z)); PI(16:0/22:5(7Z,10Z,13Z,16Z,19Z)); PI(16:1(9Z)/16:0); PI(16:1(9Z)/16:1(9Z)); PI(16:1(9Z)/18:0); PI(16:1(9Z)/18:1(11Z)); PI(16:1(9Z)/18:1(9Z)); PI(16:2(9Z,12Z)/16:0); PI(16:2(9Z,12Z)/18:0); PI(16:2(9Z,12Z)/22:3(10Z,13Z,16Z)); PI(18:0/16:0); PI(18:0/16:1(9Z)); PI(18:0/16:2(9Z,12Z)); PI(18:0/18:0); PI(18:0/18:2(9Z,12Z)); PI(18:0/18:3(6Z,9Z,12Z)); PI(18:0/18:3(9Z,12Z,15Z)); PI(18:0/20:2(11Z,14Z)); PI(18:0/20:3(5Z,8Z,11Z)); PI(18:0/20:3(8Z,11Z,14Z)); PI(18:0/20:4(5Z,8Z,11Z,14Z)); PI(18:0/20:4(8Z,11Z,14Z,17Z)); PI(18:0/22:4(10Z,13Z,16Z,19Z)); PI(18:0/22:4(7Z,10Z,13Z,16Z)); PI(18:0/22:5(4Z,7Z,10Z,13Z,16Z)); PI(18:0/22:5(7Z,10Z,13Z,16Z,19Z)); PI(18:0/22:6(4Z,7Z,10Z,13Z,16Z,19Z)); PI(18:1(11Z)/16:0); PI(18:1(11Z)/16:1(9Z)); PI(18:1(11Z)/18:1(11Z)); PI(18:1(11Z)/18:1(9Z)); PI(18:1(11Z)/18:2(9Z,12Z)); PI(18:1(11Z)/18:3(6Z,9Z,12Z)); PI(18:1(11Z)/18:3(9Z,12Z,15Z)); PI(18:1(11Z)/20:1(11Z)); PI(18:1(11Z)/20:3(5Z,8Z,11Z)); PI(18:1(11Z)/20:3(8Z,11Z,14Z)); PI(18:1(11Z)/20:4(5Z,8Z,11Z,14Z)); PI(18:1(11Z)/20:4(8Z,11Z,14Z,17Z)); PI(18:1(9Z)/16:0); PI(18:1(9Z)/16:1(9Z)); PI(18:1(9Z)/18:1(11Z)); PI(18:1(9Z)/18:1(9Z)); PI(18:1(9Z)/18:2(9Z,12Z)); PI(18:1(9Z)/18:3(6Z,9Z,12Z)); PI(18:1(9Z)/18:3(9Z,12Z,15Z)); PI(18:1(9Z)/20:1(11Z)); PI(18:1(9Z)/20:3(5Z,8Z,11Z)); PI(18:1(9Z)/20:3(8Z,11Z,14Z)); PI(18:1(9Z)/20:4(5Z,8Z,11Z,14Z)); PI(18:1(9Z)/20:4(8Z,11Z,14Z,17Z)); PI(18:2(9Z,12Z)/16:0); PI(18:2(9Z,12Z)/18:0); PI(18:2(9Z,12Z)/18:1(11Z)); PI(18:2(9Z,12Z)/18:1(9Z)); PI(18:2(9Z,12Z)/18:2(9Z,12Z)); PI(18:2(9Z,12Z)/20:0); PI(18:2(9Z,12Z)/20:1(11Z)); PI(18:2(9Z,12Z)/20:2(11Z,14Z)); PI(18:2(9Z,12Z)/20:3(5Z,8Z,11Z)); PI(18:2(9Z,12Z)/20:3(8Z,11Z,14Z)); PI(18:2(9Z,12Z)/22:2(13Z,16Z)); PI(18:2(9Z,12Z)/22:3(10Z,13Z,16Z)); PI(18:3(6Z,9Z,12Z)/18:0); PI(18:3(6Z,9Z,12Z)/18:1(11Z)); PI(18:3(6Z,9Z,12Z)/18:1(9Z)); PI(18:3(6Z,9Z,12Z)/22:3(10Z,13Z,16Z)); PI(18:3(9Z,12Z,15Z)/18:0); PI(18:3(9Z,12Z,15Z)/18:1(11Z)); PI(18:3(9Z,12Z,15Z)/18:1(9Z)); PI(18:3(9Z,12Z,15Z)/22:3(10Z,13Z,16Z)); PI(20:0/16:0); PI(20:0/18:2(9Z,12Z)); PI(20:0/20:3(8Z,11Z,14Z)); PI(20:0/20:4(5Z,8Z,11Z,14Z)); PI(20:1(11Z)/18:1(11Z)); PI(20:1(11Z)/18:1(9Z)); PI(20:1(11Z)/18:2(9Z,12Z)); PI(20:1(11Z)/20:4(5Z,8Z,11Z,14Z)); PI(20:1(11Z)/20:4(8Z,11Z,14Z,17Z)); PI(20:2(11Z,14Z)/16:0); PI(20:2(11Z,14Z)/18:0); PI(20:2(11Z,14Z)/18:2(9Z,12Z)); PI(20:2(11Z,14Z)/20:2(11Z,14Z)); PI(20:3(5Z,8Z,11Z)/16:0); PI(20:3(5Z,8Z,11Z)/18:0); PI(20:3(5Z,8Z,11Z)/18:1(11Z)); PI(20:3(5Z,8Z,11Z)/18:1(9Z)); PI(20:3(5Z,8Z,11Z)/18:2(9Z,12Z)); PI(20:3(5Z,8Z,11Z)/20:3(5Z,8Z,11Z)); PI(20:3(5Z,8Z,11Z)/20:3(8Z,11Z,14Z)); PI(20:3(8Z,11Z,14Z)/16:0); PI(20:3(8Z,11Z,14Z)/18:0); PI(20:3(8Z,11Z,14Z)/18:1(11Z)); PI(20:3(8Z,11Z,14Z)/18:1(9Z)); PI(20:3(8Z,11Z,14Z)/18:2(9Z,12Z)); PI(20:3(8Z,11Z,14Z)/20:3(5Z,8Z,11Z)); PI(20:3(8Z,11Z,14Z)/20:3(8Z,11Z,14Z)); PI(20:4(5Z,8Z,11Z,14Z)/16:0); PI(20:4(5Z,8Z,11Z,14Z)/18:0); PI(20:4(5Z,8Z,11Z,14Z)/18:1(11Z)); PI(20:4(5Z,8Z,11Z,14Z)/18:1(9Z)); PI(20:4(5Z,8Z,11Z,14Z)/20:0); PI(20:4(5Z,8Z,11Z,14Z)/20:1(11Z)); PI(20:4(8Z,11Z,14Z,17Z)/16:0); PI(20:4(8Z,11Z,14Z,17Z)/18:0); PI(20:4(8Z,11Z,14Z,17Z)/18:1(11Z)); PI(20:4(8Z,11Z,14Z,17Z)/18:1(9Z)); PI(20:4(8Z,11Z,14Z,17Z)/20:0); PI(20:4(8Z,11Z,14Z,17Z)/20:1(11Z)); PI(22:2(13Z,16Z)/16:0); PI(22:2(13Z,16Z)/18:2(9Z,12Z)); PI(22:3(10Z,13Z,16Z)/16:0); PI(22:3(10Z,13Z,16Z)/16:2(9Z,12Z)); PI(22:3(10Z,13Z,16Z)/18:2(9Z,12Z)); PI(22:3(10Z,13Z,16Z)/18:3(6Z,9Z,12Z)); PI(22:3(10Z,13Z,16Z)/18:3(9Z,12Z,15Z)); PI(22:4(10Z,13Z,16Z,19Z)/16:0); PI(22:4(10Z,13Z,16Z,19Z)/18:0); PI(22:4(7Z,10Z,13Z,16Z)/16:0); PI(22:4(7Z,10Z,13Z,16Z)/18:0); PI(22:5(4Z,7Z,10Z,13Z,16Z)/16:0); PI(22:5(4Z,7Z,10Z,13Z,16Z)/18:0); PI(22:5(7Z,10Z,13Z,16Z,19Z)/16:0); PI(22:5(7Z,10Z,13Z,16Z,19Z)/18:0); PI(22:6(4Z,7Z,10Z,13Z,16Z,19Z)/18:0); PIP(16:0/22:4(10Z,13Z,16Z,19Z)); PIP(16:0/18:0); PIP(16:0/18:1(11Z)); PIP[3'](16:0/18:1(9Z)); PIP(16:0/18:2(9Z,12Z)); PIP(16:0/20:1(11Z)); PIP(16:0/20:2(11Z,14Z)); PIP(16:0/20:3(5Z,8Z,11Z)); PIP(16:0/20:3(8Z,11Z,14Z)); PIP(16:0/20:4(5Z,8Z,11Z,14Z)); PIP(16:0/20:4(8Z,11Z,14Z,17Z)); PIP(16:0/22:2(13Z,16Z)); PIP(16:0/22:4(7Z,10Z,13Z,16Z)); PIP(16:0/22:5(4Z,7Z,10Z,13Z,16Z)); PIP(16:0/22:5(7Z,10Z,13Z,16Z,19Z)); PIP(16:1(9Z)/16:1(9Z)); PIP(16:1(9Z)/18:0); PIP(16:1(9Z)/18:1(11Z)); PIP(16:1(9Z)/18:1(9Z)); PIP(16:2(9Z,12Z)/16:0); PIP(16:2(9Z,12Z)/18:0); PIP(16:2(9Z,12Z)/22:3(10Z,13Z,16Z)); PIP(18:0/16:0); PIP(18:0/16:1(9Z)); PIP(18:0/16:2(9Z,12Z)); PIP(18:0/18:1(11Z)); PIP(18:0/18:1(9Z)); PIP(18:0/18:2(9Z,12Z)); PIP(18:0/18:3(6Z,9Z,12Z)); PIP(18:0/18:3(9Z,12Z,15Z)); PIP(18:0/20:3(5Z,8Z,11Z)); PIP(18:0/20:3(8Z,11Z,14Z)); PIP(18:0/20:4(5Z,8Z,11Z,14Z)); PIP(18:0/20:4(8Z,11Z,14Z,17Z)); PIP(18:1(11Z)/16:0); PIP(18:1(11Z)/16:1(9Z)); PIP(18:1(11Z)/18:0); PIP(18:1(11Z)/18:1(11Z)); PIP(18:1(11Z)/18:1(9Z)); PIP(18:1(11Z)/18:2(9Z,12Z)); PIP(18:1(11Z)/18:3(6Z,9Z,12Z)); PIP(18:1(11Z)/20:3(5Z,8Z,11Z)); PIP(18:1(11Z)/20:3(8Z,11Z,14Z)); PIP(18:1(11Z)/20:4(5Z,8Z,11Z,14Z)); PIP(18:1(11Z)/20:4(8Z,11Z,14Z,17Z)); PIP(18:1(15Z)/20:1(11Z)); PIP(18:1(9Z)/16:0); PIP(18:1(9Z)/16:1(9Z)); PIP(18:1(9Z)/18:0); PIP(18:1(9Z)/18:1(11Z)); PIP(18:1(9Z)/18:1(9Z)); PIP(18:1(9Z)/18:2(9Z,12Z)); PIP(18:1(9Z)/20:1(11Z)); PIP(18:1(9Z)/20:3(5Z,8Z,11Z)); PIP(18:1(9Z)/20:3(8Z,11Z,14Z)); PIP(18:1(9Z)/20:4(5Z,8Z,11Z,14Z)); PIP(18:1(9Z)/20:4(8Z,11Z,14Z,17Z)); PIP(18:1(9Z)/18:3(6Z,9Z,12Z)); PIP(18:2(9Z,12Z)/16:0); PIP(18:2(9Z,12Z)/18:0); PIP(18:2(9Z,12Z)/18:1(11Z)); PIP(18:2(9Z,12Z)/18:1(9Z)); PIP(18:2(9Z,12Z)/18:2(9Z,12Z)); PIP(18:2(9Z,12Z)/20:0); PIP(18:2(9Z,12Z)/20:1(11Z)); PIP(18:2(9Z,12Z)/20:2(11Z,14Z)); PIP(18:2(9Z,12Z)/20:3(5Z,8Z,11Z)); PIP(18:2(9Z,12Z)/20:3(8Z,11Z,14Z)); PIP(18:3(6Z,9Z,12Z)/18:0); PIP(18:3(6Z,9Z,12Z)/18:1(11Z)); PIP(18:3(6Z,9Z,12Z)/18:1(9Z)); PIP(18:3(9Z,12Z,15Z)/18:0); PIP(20:0/18:2(9Z,12Z)); PIP(20:1(11Z)/16:0); PIP(20:1(11Z)/18:1(11Z)); PIP(20:1(11Z)/18:1(9Z)); PIP(20:1(11Z)/18:2(9Z,12Z)); PIP(20:2(11Z,14Z)/18:0); PIP(20:2(11Z,14Z)/16:0); PIP(20:2(11Z,14Z)/18:2(9Z,12Z)); PIP(20:3(5Z,8Z,11Z)/16:0); PIP(20:3(5Z,8Z,11Z)/18:0); PIP(20:3(5Z,8Z,11Z)/18:1(11Z)); PIP(20:3(5Z,8Z,11Z)/18:1(9Z)); PIP(20:3(5Z,8Z,11Z)/18:2(9Z,12Z)); PIP(20:3(8Z,11Z,14Z)/16:0); PIP(20:3(8Z,11Z,14Z)/18:0); PIP(20:3(8Z,11Z,14Z)/18:1(11Z)); PIP(20:3(8Z,11Z,14Z)/18:1(9Z)); PIP(20:3(8Z,11Z,14Z)/18:2(9Z,12Z)); PIP(20:4(5Z,8Z,11Z,14Z)/16:0); PIP(20:4(5Z,8Z,11Z,14Z)/18:0); PIP(20:4(5Z,8Z,11Z,14Z)/18:1(11Z)); PIP(20:4(5Z,8Z,11Z,14Z)/18:1(9Z)); PIP(20:4(8Z,11Z,14Z,17Z)/16:0); PIP(20:4(8Z,11Z,14Z,17Z)/18:0); PIP(20:4(8Z,11Z,14Z,17Z)/18:1(11Z)); PIP(20:4(8Z,11Z,14Z,17Z)/18:1(9Z)); PIP(22:2(13Z,16Z)/16:0); PIP(22:3(10Z,13Z,16Z)/16:2(9Z,12Z)); PIP(22:4(10Z,13Z,16Z,19Z)/16:0); PIP(22:4(7Z,10Z,13Z,16Z)/16:0); PIP(22:5(4Z,7Z,10Z,13Z,16Z)/16:0); PIP(22:5(7Z,10Z,13Z,16Z,19Z)/16:0); PIP2(16:0/16:0); PIP2(16:0/16:1(9Z)); PIP2(16:0/16:2(9Z,12Z)); PIP2(16:0/18:0); PIP2(16:0/18:1(11Z)); PIP2(16:0/18:1(9Z)); PIP2(16:0/18:2(9Z,12Z)); PIP2(16:0/20:1(11Z)); PIP2(16:0/20:2(11Z,14Z)); PIP2(16:0/20:3(5Z,8Z,11Z)); PIP2(16:0/20:3(8Z,11Z,14Z)); PIP2(16:0/20:4(5Z,8Z,11Z,14Z)); PIP2(16:0/20:4(8Z,11Z,14Z,17Z)); PIP2(16:0/22:2(13Z,16Z)); PIP2(16:0/22:3(10Z,13Z,16Z)); PIP2(16:0/22:4(10Z,13Z,16Z,19Z)); PIP2(16:0/22:4(7Z,10Z,13Z,16Z)); PIP2(16:0/22:5(4Z,7Z,10Z,13Z,16Z)); PIP2(16:0/22:5(7Z,10Z,13Z,16Z,19Z)); PIP2(16:1(9Z)/16:0); PIP2(16:1(9Z)/16:1(9Z)); PIP2(16:1(9Z)/18:0); PIP2(16:1(9Z)/18:1(11Z)); PIP2(16:1(9Z)/18:1(9Z)); PIP2(16:2(9Z,12Z)/16:0); PIP2(16:2(9Z,12Z)/18:0); PIP2(16:2(9Z,12Z)/22:3(10Z,13Z,16Z)); PIP2(18:0/16:0); PIP2(18:0/16:1(9Z)); PIP2(18:0/16:2(9Z,12Z)); PIP2(18:0/18:1(11Z)); PIP2(18:0/18:1(9Z)); PIP2(18:0/18:2(9Z,12Z)); PIP2(18:0/18:3(6Z,9Z,12Z)); PIP2(18:0/18:3(9Z,12Z,15Z)); PIP2(18:0/20:2(11Z,14Z)); PIP2(18:0/20:3(5Z,8Z,11Z)); PIP2(18:0/20:3(8Z,11Z,14Z)); PIP2(18:0/20:4(5Z,8Z,11Z,14Z)); PIP2(18:0/20:4(8Z,11Z,14Z,17Z)); PIP2(18:1(11Z)/16:0); PIP2(18:1(11Z)/16:1(9Z)); PIP2(18:1(11Z)/18:0); PIP2(18:1(11Z)/18:1(11Z)); PIP2(18:1(11Z)/18:1(9Z)); PIP2(18:1(11Z)/18:2(9Z,12Z)); PIP2(18:1(11Z)/18:3(6Z,9Z,12Z)); PIP2(18:1(11Z)/18:3(9Z,12Z,15Z)); PIP2(18:1(11Z)/20:1(11Z)); PIP2(18:1(11Z)/20:3(5Z,8Z,11Z)); PIP2(18:1(11Z)/20:3(8Z,11Z,14Z)); PIP2(18:1(11Z)/20:4(5Z,8Z,11Z,14Z)); PIP2(18:1(11Z)/20:4(8Z,11Z,14Z,17Z)); PIP2(18:1(9Z)/16:0); PIP2(18:1(9Z)/16:1(9Z)); PIP2(18:1(9Z)/18:0); PIP2(18:1(9Z)/18:1(11Z)); PIP2(18:1(9Z)/18:1(9Z)); PIP2(18:1(9Z)/18:2(9Z,12Z)); PIP2(18:1(9Z)/18:3(6Z,9Z,12Z)); PIP2(18:1(9Z)/18:3(9Z,12Z,15Z)); PIP2(18:1(9Z)/20:1(11Z)); PIP2(18:1(9Z)/20:3(5Z,8Z,11Z)); PIP2(18:1(9Z)/20:3(8Z,11Z,14Z)); PIP2(18:1(9Z)/20:4(5Z,8Z,11Z,14Z)); PIP2(18:1(9Z)/20:4(8Z,11Z,14Z,17Z)); PIP2(18:2(9Z,12Z)/16:0); PIP2(18:2(9Z,12Z)/18:0); PIP2(18:2(9Z,12Z)/18:1(11Z)); PIP2(18:2(9Z,12Z)/18:1(9Z)); PIP2(18:2(9Z,12Z)/18:2(9Z,12Z)); PIP2(18:2(9Z,12Z)/20:0); PIP2(18:2(9Z,12Z)/20:1(11Z)); PIP2(18:2(9Z,12Z)/20:2(11Z,14Z)); PIP2(18:2(9Z,12Z)/20:3(5Z,8Z,11Z)); PIP2(18:2(9Z,12Z)/20:3(8Z,11Z,14Z)); PIP2(18:3(6Z,9Z,12Z)/18:0); PIP2(18:3(6Z,9Z,12Z)/18:1(11Z)); PIP2(18:3(6Z,9Z,12Z)/18:1(9Z)); PIP2(18:3(9Z,12Z,15Z)/18:0); PIP2(18:3(9Z,12Z,15Z)/18:1(11Z)); PIP2(18:3(9Z,12Z,15Z)/18:1(9Z)); PIP2(20:0/18:2(9Z,12Z)); PIP2(20:1(11Z)/16:0); PIP2(20:1(11Z)/18:1(11Z)); PIP2(20:1(11Z)/18:1(9Z)); PIP2(20:1(11Z)/18:2(9Z,12Z)); PIP2(20:2(11Z,14Z)/16:0); PIP2(20:2(11Z,14Z)/18:0); PIP2(20:2(11Z,14Z)/18:2(9Z,12Z)); PIP2(20:3(5Z,8Z,11Z)/16:0); PIP2(20:3(5Z,8Z,11Z)/18:0); PIP2(20:3(5Z,8Z,11Z)/18:1(11Z)); PIP2(20:3(5Z,8Z,11Z)/18:1(9Z)); PIP2(20:3(5Z,8Z,11Z)/18:2(9Z,12Z)); PIP2(20:3(8Z,11Z,14Z)/16:0); PIP2(20:3(8Z,11Z,14Z)/18:0); PIP2(20:3(8Z,11Z,14Z)/18:1(11Z)); PIP2(20:3(8Z,11Z,14Z)/18:1(9Z)); PIP2(20:3(8Z,11Z,14Z)/18:2(9Z,12Z)); PIP2(20:4(5Z,8Z,11Z,14Z)/16:0); PIP2(20:4(5Z,8Z,11Z,14Z)/18:0); PIP2(20:4(5Z,8Z,11Z,14Z)/18:1(11Z)); PIP2(20:4(5Z,8Z,11Z,14Z)/18:1(9Z)); PIP2(20:4(8Z,11Z,14Z,17Z)/16:0); PIP2(20:4(8Z,11Z,14Z,17Z)/18:0); PIP2(20:4(8Z,11Z,14Z,17Z)/18:1(11Z)); PIP2(20:4(8Z,11Z,14Z,17Z)/18:1(9Z)); PIP2(22:2(13Z,16Z)/16:0); PIP2(22:3(10Z,13Z,16Z)/16:0); PIP2(22:3(10Z,13Z,16Z)/16:2(9Z,12Z)); PIP2(22:4(10Z,13Z,16Z,19Z)/16:0); PIP2(22:4(7Z,10Z,13Z,16Z)/16:0); PIP2(22:5(4Z,7Z,10Z,13Z,16Z)/16:0); PIP2(22:5(7Z,10Z,13Z,16Z,19Z)/16:0); PIP3(16:0/16:0); PIP3(16:0/16:1(9Z)); PIP3(16:0/18:1(11Z)); PIP3(16:0/18:1(9Z)); PIP3(18:0/16:1(9Z)); PIP3(18:0/18:1(11Z)); PIP3(18:0/18:1(9Z)); PIP3(18:1(11Z)/18:1(11Z)); PIP3(18:1(11Z)/18:1(9Z)); PIP3(18:1(11Z)/20:3(5Z,8Z,11Z)); PIP3(18:1(11Z)/20:3(8Z,11Z,14Z)); PIP3(18:1(9Z)/18:1(11Z)); PIP3(18:1(9Z)/18:1(9Z)); PIP3(18:1(9Z)/20:3(5Z,8Z,11Z)); PIP3(18:1(9Z)/20:3(8Z,11Z,14Z)); PIP3(18:2(9Z,12Z)/20:1(11Z)); PC(16:0/16:0); PC(18:1(9Z)/18:1(9Z)); PC(14:0/14:0); PC(14:0/14:1(9Z)); PC(14:0/15:0); PC(14:0/16:0); PC(14:0/16:1(9Z)); PC(14:0/18:0); PC(14:0/18:1(11Z)); PC(14:0/18:1(9Z)); PC(14:0/18:2(9Z,12Z)); PC(14:0/18:3(6Z,9Z,12Z)); PC(14:0/18:3(9Z,12Z,15Z)); PC(14:0/18:4(6Z,9Z,12Z,15Z)); PC(14:0/20:0); PC(14:0/20:1(11Z)); PC(14:0/20:2(11Z,14Z)); PC(14:0/20:3(5Z,8Z,11Z)); PC(14:0/20:3(8Z,11Z,14Z)); PC(14:0/20:4(5Z,8Z,11Z,14Z)); PC(14:0/20:4(8Z,11Z,14Z,17Z)); PC(14:0/20:5(5Z,8Z,11Z,14Z,17Z)); PC(14:0/22:0); PC(14:0/22:1(13Z)); PC(14:0/22:2(13Z,16Z)); PC(14:0/22:4(7Z,10Z,13Z,16Z)); PC(14:0/22:5(4Z,7Z,10Z,13Z,16Z)); PC(14:0/22:5(7Z,10Z,13Z,16Z,19Z)); PC(14:0/22:6(4Z,7Z,10Z,13Z,16Z,19Z)); PC(14:0/24:0); PC(14:0/24:1(15Z)); PC(14:0/P-16:0); PC(14:0/P-18:0); PC(14:0/P-18:1(11Z)); PC(14:0/P-18:1(9Z)); PC(14:1(9Z)/14:0); PC(14:1(9Z)/14:1(9Z)); PC(14:1(9Z)/15:0); PC(14:1(9Z)/16:0); PC(14:1(9Z)/16:1(9Z)); PC(14:1(9Z)/18:0); PC(14:1(9Z)/18:1(11Z)); PC(14:1(9Z)/18:1(9Z)); PC(14:1(9Z)/18:2(9Z,12Z)); PC(14:1(9Z)/18:3(6Z,9Z,12Z)); PC(14:1(9Z)/18:3(9Z,12Z,15Z)); PC(14:1(9Z)/18:4(6Z,9Z,12Z,15Z)); PC(14:1(9Z)/20:0); PC(14:1(9Z)/20:1(11Z)); PC(14:1(9Z)/20:2(11Z,14Z)); PC(14:1(9Z)/20:3(5Z,8Z,11Z)); PC(14:1(9Z)/20:3(8Z,11Z,14Z)); PC(14:1(9Z)/20:4(5Z,8Z,11Z,14Z)); PC(14:1(9Z)/20:4(8Z,11Z,14Z,17Z)); PC(14:1(9Z)/20:5(5Z,8Z,11Z,14Z,17Z)); PC(14:1(9Z)/22:0); PC(14:1(9Z)/22:1(13Z)); PC(14:1(9Z)/22:2(13Z,16Z)); PC(14:1(9Z)/22:4(7Z,10Z,13Z,16Z)); PC(14:1(9Z)/22:5(4Z,7Z,10Z,13Z,16Z)); PC(14:1(9Z)/22:5(7Z,10Z,13Z,16Z,19Z)); PC(14:1(9Z)/22:6(4Z,7Z,10Z,13Z,16Z,19Z)); PC(14:1(9Z)/24:0); PC(14:1(9Z)/24:1(15Z)); PC(14:1(9Z)/P-16:0); PC(14:1(9Z)/P-18:0); PC(14:1(9Z)/P-18:1(11Z)); PC(14:1(9Z)/P-18:1(9Z)); PC(15:0/14:0); PC(15:0/14:1(9Z)); PC(15:0/15:0); PC(15:0/16:0); PC(15:0/16:1(9Z)); PC(15:0/18:0); PC(15:0/18:1(11Z)); PC(15:0/18:1(9Z)); PC(15:0/18:2(9Z,12Z)); PC(15:0/18:3(6Z,9Z,12Z)); PC(15:0/18:3(9Z,12Z,15Z)); PC(15:0/18:4(6Z,9Z,12Z,15Z)); PC(15:0/20:0); PC(15:0/20:1(11Z)); PC(15:0/20:2(11Z,14Z)); PC(15:0/20:3(5Z,8Z,11Z)); PC(15:0/20:3(8Z,11Z,14Z)); PC(15:0/20:4(5Z,8Z,11Z,14Z)); PC(15:0/20:4(8Z,11Z,14Z,17Z)); PC(15:0/20:5(5Z,8Z,11Z,14Z,17Z)); PC(15:0/22:1(13Z)); PC(15:0/22:0); PC(15:0/22:2(13Z,16Z)); PC(15:0/22:4(7Z,10Z,13Z,16Z)); PC(15:0/22:5(4Z,7Z,10Z,13Z,16Z)); PC(15:0/22:5(7Z,10Z,13Z,16Z,19Z)); PC(15:0/22:6(4Z,7Z,10Z,13Z,16Z,19Z)); PC(15:0/24:0); PC(15:0/24:1(15Z)); PC(15:0/P-16:0); PC(15:0/P-18:0); PC(15:0/P-18:1(11Z)); PC(15:0/P-18:1(9Z)); PC(16:0/14:0); PC(16:0/14:1(9Z)); PC(16:0/15:0); PC(16:0/16:1(9Z)); PC(16:0/18:0); PC(16:0/18:1(11Z)); PC(16:0/18:1(9Z)); PC(16:0/18:2(9Z,12Z)); PC(16:0/18:3(6Z,9Z,12Z)); PC(16:0/18:3(9Z,12Z,15Z)); PC(16:0/18:4(6Z,9Z,12Z,15Z)); PC(16:0/20:0); PC(16:0/20:1(11Z)); PC(16:0/20:2(11Z,14Z)); PC(16:0/20:3(5Z,8Z,11Z)); PC(16:0/20:3(8Z,11Z,14Z)); PC(16:0/20:4(5Z,8Z,11Z,14Z)); PC(16:0/20:4(8Z,11Z,14Z,17Z)); PC(16:0/20:5(5Z,8Z,11Z,14Z,17Z)); PC(16:0/22:0); PC(16:0/22:1(13Z)); PC(16:0/22:2(13Z,16Z)); PC(16:0/22:4(7Z,10Z,13Z,16Z)); PC(16:0/22:5(4Z,7Z,10Z,13Z,16Z)); PC(16:0/22:5(7Z,10Z,13Z,16Z,19Z)); PC(16:0/22:6(4Z,7Z,10Z,13Z,16Z,19Z)); PC(16:0/24:0); PC(16:0/24:1(15Z)); PC(16:0/P-16:0); PC(16:0/P-18:0); PC(16:0/P-18:1(11Z)); PC(16:0/P-18:1(9Z)); PC(16:1(9Z)/14:0); PC(16:1(9Z)/14:1(9Z)); PC(16:1(9Z)/15:0); PC(16:1(9Z)/16:0); PC(16:1(9Z)/16:1(9Z)); PC(16:1(9Z)/18:0); PC(16:1(9Z)/18:1(11Z)); PC(16:1(9Z)/18:1(9Z)); PC(16:1(9Z)/18:2(9Z,12Z)); PC(16:1(9Z)/18:3(6Z,9Z,12Z)); PC(16:1(9Z)/18:3(9Z,12Z,15Z)); PC(16:1(9Z)/18:4(6Z,9Z,12Z,15Z)); PC(16:1(9Z)/20:0); PC(16:1(9Z)/20:1(11Z)); PC(16:1(9Z)/20:2(11Z,14Z)); PC(16:1(9Z)/20:3(5Z,8Z,11Z)); PC(16:1(9Z)/20:3(8Z,11Z,14Z)); PC(16:1(9Z)/20:4(5Z,8Z,11Z,14Z)); PC(16:1(9Z)/20:4(8Z,11Z,14Z,17Z)); PC(16:1(9Z)/20:5(5Z,8Z,11Z,14Z,17Z)); PC(16:1(9Z)/22:0); PC(16:1(9Z)/22:1(13Z)); PC(16:1(9Z)/22:2(13Z,16Z)); PC(16:1(9Z)/22:4(7Z,10Z,13Z,16Z)); PC(16:1(9Z)/22:5(4Z,7Z,10Z,13Z,16Z)); PC(16:1(9Z)/22:6(4Z,7Z,10Z,13Z,16Z,19Z)); PC(16:1(9Z)/22:5(7Z,10Z,13Z,16Z,19Z)); PC(16:1(9Z)/24:0); PC(16:1(9Z)/24:1(15Z)); PC(16:1(9Z)/P-16:0); PC(16:1(9Z)/P-18:0); PC(16:1(9Z)/P-18:1(11Z)); PC(16:1(9Z)/P-18:1(9Z)); PC(18:0/14:0); PC(18:0/14:1(9Z)); PC(18:0/15:0); PC(18:0/16:0); PC(18:0/16:1(9Z)); PC(18:0/18:0); PC(18:0/18:1(11Z)); PC(18:0/18:1(9Z)); PC(18:0/18:2(9Z,12Z)); PC(18:0/18:3(6Z,9Z,12Z)); PC(18:0/18:3(9Z,12Z,15Z)); PC(18:0/18:4(6Z,9Z,12Z,15Z)); PC(18:0/20:0); PC(18:0/20:1(11Z)); PC(18:0/20:2(11Z,14Z)); PC(18:0/20:3(5Z,8Z,11Z)); PC(18:0/20:3(8Z,11Z,14Z)); PC(18:0/20:4(5Z,8Z,11Z,14Z)); PC(18:0/20:4(8Z,11Z,14Z,17Z)); PC(18:0/20:5(5Z,8Z,11Z,14Z,17Z)); PC(18:0/22:0); PC(18:0/22:1(13Z)); PC(18:0/22:2(13Z,16Z)); PC(18:0/22:4(7Z,10Z,13Z,16Z)); PC(18:0/22:5(4Z,7Z,10Z,13Z,16Z)); PC(18:0/22:5(7Z,10Z,13Z,16Z,19Z)); PC(18:0/22:6(4Z,7Z,10Z,13Z,16Z,19Z)); PC(18:0/24:0); PC(18:0/24:1(15Z)); PC(18:0/P-16:0); PC(18:0/P-18:0); PC(18:0/P-18:1(11Z)); PC(18:0/P-18:1(9Z)); PC(18:1(11Z)/14:0); PC(18:1(11Z)/14:1(9Z)); PC(18:1(11Z)/15:0); PC(18:1(11Z)/16:0); PC(18:1(11Z)/16:1(9Z)); PC(18:1(11Z)/18:0); PC(18:1(11Z)/18:1(11Z)); PC(18:1(11Z)/18:1(9Z)); PC(18:1(11Z)/18:2(9Z,12Z)); PC(18:1(11Z)/18:3(6Z,9Z,12Z)); PC(18:1(11Z)/18:3(9Z,12Z,15Z)); PC(18:1(11Z)/18:4(6Z,9Z,12Z,15Z)); PC(18:1(11Z)/20:0); PC(18:1(11Z)/20:1(11Z)); PC(18:1(11Z)/20:2(11Z,14Z)); PC(18:1(11Z)/20:3(5Z,8Z,11Z)); PC(18:1(11Z)/20:3(8Z,11Z,14Z)); PC(18:1(11Z)/20:4(5Z,8Z,11Z,14Z)); PC(18:1(11Z)/20:4(8Z,11Z,14Z,17Z)); PC(18:1(11Z)/20:5(5Z,8Z,11Z,14Z,17Z)); PC(18:1(11Z)/22:0); PC(18:1(11Z)/22:1(13Z)); PC(18:1(11Z)/22:2(13Z,16Z)); PC(18:1(11Z)/22:4(7Z,10Z,13Z,16Z)); PC(18:1(11Z)/22:5(4Z,7Z,10Z,13Z,16Z)); PC(18:1(11Z)/22:5(7Z,10Z,13Z,16Z,19Z)); PC(18:1(11Z)/22:6(4Z,7Z,10Z,13Z,16Z,19Z)); PC(18:1(11Z)/24:0); PC(18:1(11Z)/24:1(15Z)); PC(18:1(11Z)/P-16:0); PC(18:1(11Z)/P-18:0); PC(18:1(11Z)/P-18:1(11Z)); PC(18:1(11Z)/P-18:1(9Z)); PC(18:1(9Z)/14:0); PC(18:1(9Z)/14:1(9Z)); PC(18:1(9Z)/15:0); PC(18:1(9Z)/16:0); PC(18:1(9Z)/16:1(9Z)); PC(18:1(9Z)/18:0); PC(18:1(9Z)/18:1(11Z)); PC(18:1(9Z)/18:2(9Z,12Z)); PC(18:1(9Z)/18:3(6Z,9Z,12Z)); PC(18:1(9Z)/18:3(9Z,12Z,15Z)); PC(18:1(9Z)/18:4(6Z,9Z,12Z,15Z)); PC(18:1(9Z)/20:0); PC(18:1(9Z)/20:1(11Z)); PC(18:1(9Z)/20:2(11Z,14Z)); PC(18:1(9Z)/20:3(5Z,8Z,11Z)); PC(18:1(9Z)/20:3(8Z,11Z,14Z)); PC(18:1(9Z)/20:4(5Z,8Z,11Z,14Z)); PC(18:1(9Z)/20:4(8Z,11Z,14Z,17Z)); PC(18:1(9Z)/20:5(5Z,8Z,11Z,14Z,17Z)); PC(18:1(9Z)/22:0); PC(18:1(9Z)/22:1(13Z)); PC(18:1(9Z)/22:2(13Z,16Z)); PC(18:1(9Z)/22:4(7Z,10Z,13Z,16Z)); PC(18:1(9Z)/22:5(4Z,7Z,10Z,13Z,16Z)); PC(18:1(9Z)/22:5(7Z,10Z,13Z,16Z,19Z)); PC(18:1(9Z)/22:6(4Z,7Z,10Z,13Z,16Z,19Z)); PC(18:1(9Z)/24:0); PC(18:1(9Z)/24:1(15Z)); PC(18:1(9Z)/P-16:0); PC(18:1(9Z)/P-18:0); PC(18:1(9Z)/P-18:1(11Z)); PC(18:1(9Z)/P-18:1(9Z)); PC(18:2(9Z,12Z)/14:0); PC(18:2(9Z,12Z)/14:1(9Z)); PC(18:2(9Z,12Z)/15:0); PC(18:2(9Z,12Z)/16:0); PC(18:2(9Z,12Z)/16:1(9Z)); PC(18:2(9Z,12Z)/18:0); PC(18:2(9Z,12Z)/18:1(11Z)); PC(18:2(9Z,12Z)/18:1(9Z)); PC(18:2(9Z,12Z)/18:2(9Z,12Z)); PC(18:2(9Z,12Z)/20:3(5Z,8Z,11Z)); PC(18:2(9Z,12Z)/18:3(6Z,9Z,12Z)); PC(18:2(9Z,12Z)/18:3(9Z,12Z,15Z)); PC(18:2(9Z,12Z)/18:4(6Z,9Z,12Z,15Z)); PC(18:2(9Z,12Z)/20:0); PC(18:2(9Z,12Z)/20:1(11Z)); PC(18:2(9Z,12Z)/20:2(11Z,14Z)); PC(18:2(9Z,12Z)/20:3(8Z,11Z,14Z)); PC(18:2(9Z,12Z)/20:4(5Z,8Z,11Z,14Z)); PC(18:2(9Z,12Z)/20:4(8Z,11Z,14Z,17Z)); PC(18:2(9Z,12Z)/20:5(5Z,8Z,11Z,14Z,17Z)); PC(18:2(9Z,12Z)/22:0); PC(18:2(9Z,12Z)/22:1(13Z)); PC(18:2(9Z,12Z)/22:2(13Z,16Z)); PC(18:2(9Z,12Z)/22:4(7Z,10Z,13Z,16Z)); PC(18:2(9Z,12Z)/22:5(4Z,7Z,10Z,13Z,16Z)); PC(18:2(9Z,12Z)/22:5(7Z,10Z,13Z,16Z,19Z)); PC(18:2(9Z,12Z)/22:6(4Z,7Z,10Z,13Z,16Z,19Z)); PC(18:2(9Z,12Z)/24:0); PC(18:2(9Z,12Z)/24:1(15Z)); PC(18:2(9Z,12Z)/P-16:0); PC(18:2(9Z,12Z)/P-18:0); PC(18:2(9Z,12Z)/P-18:1(11Z)); PC(18:2(9Z,12Z)/P-18:1(9Z)); PC(18:3(6Z,9Z,12Z)/14:0); PC(18:3(6Z,9Z,12Z)/14:1(9Z)); PC(18:3(6Z,9Z,12Z)/15:0); PC(18:3(6Z,9Z,12Z)/16:0); PC(18:3(6Z,9Z,12Z)/16:1(9Z)); PC(18:3(6Z,9Z,12Z)/18:0); PC(18:3(6Z,9Z,12Z)/18:1(11Z)); PC(18:3(6Z,9Z,12Z)/18:1(9Z)); PC(18:3(6Z,9Z,12Z)/18:2(9Z,12Z)); PC(18:3(6Z,9Z,12Z)/18:3(6Z,9Z,12Z)); PC(18:3(6Z,9Z,12Z)/18:3(9Z,12Z,15Z)); PC(18:3(6Z,9Z,12Z)/18:4(6Z,9Z,12Z,15Z)); PC(18:3(6Z,9Z,12Z)/20:0); PC(18:3(6Z,9Z,12Z)/20:1(11Z)); PC(18:3(6Z,9Z,12Z)/20:2(11Z,14Z)); PC(18:3(6Z,9Z,12Z)/20:3(5Z,8Z,11Z)); PC(18:3(6Z,9Z,12Z)/20:3(8Z,11Z,14Z)); PC(18:3(6Z,9Z,12Z)/20:4(5Z,8Z,11Z,14Z)); PC(18:3(6Z,9Z,12Z)/20:4(8Z,11Z,14Z,17Z)); PC(18:3(6Z,9Z,12Z)/20:5(5Z,8Z,11Z,14Z,17Z)); PC(18:3(6Z,9Z,12Z)/22:0); PC(18:3(6Z,9Z,12Z)/22:1(13Z)); PC(18:3(6Z,9Z,12Z)/22:2(13Z,16Z)); PC(18:3(6Z,9Z,12Z)/22:4(7Z,10Z,13Z,16Z)); PC(18:3(6Z,9Z,12Z)/22:5(4Z,7Z,10Z,13Z,16Z)); PC(18:3(6Z,9Z,12Z)/22:5(7Z,10Z,13Z,16Z,19Z)); PC(18:3(6Z,9Z,12Z)/22:6(4Z,7Z,10Z,13Z,16Z,19Z)); PC(18:3(6Z,9Z,12Z)/24:0); PC(18:3(6Z,9Z,12Z)/24:1(15Z)); PC(18:3(6Z,9Z,12Z)/P-16:0); PC(18:3(6Z,9Z,12Z)/P-18:0); PC(18:3(6Z,9Z,12Z)/P-18:1(11Z)); PC(18:3(6Z,9Z,12Z)/P-18:1(9Z)); PC(18:3(9Z,12Z,15Z)/14:0); PC(18:3(9Z,12Z,15Z)/14:1(9Z)); PC(18:3(9Z,12Z,15Z)/15:0); PC(18:3(9Z,12Z,15Z)/16:0); PC(18:3(9Z,12Z,15Z)/16:1(9Z)); PC(18:3(9Z,12Z,15Z)/18:0); PC(18:3(9Z,12Z,15Z)/18:1(11Z)); PC(18:3(9Z,12Z,15Z)/18:1(9Z)); PC(18:3(9Z,12Z,15Z)/18:2(9Z,12Z)); PC(18:3(9Z,12Z,15Z)/18:3(6Z,9Z,12Z)); PC(18:3(9Z,12Z,15Z)/18:3(9Z,12Z,15Z)); PC(18:3(9Z,12Z,15Z)/18:4(6Z,9Z,12Z,15Z)); PC(18:3(9Z,12Z,15Z)/20:0); PC(18:3(9Z,12Z,15Z)/20:1(11Z)); PC(18:3(9Z,12Z,15Z)/20:2(11Z,14Z)); PC(18:3(9Z,12Z,15Z)/20:3(5Z,8Z,11Z)); PC(18:3(9Z,12Z,15Z)/20:3(8Z,11Z,14Z)); PC(18:3(9Z,12Z,15Z)/20:4(5Z,8Z,11Z,14Z)); PC(18:3(9Z,12Z,15Z)/20:4(8Z,11Z,14Z,17Z)); PC(18:3(9Z,12Z,15Z)/20:5(5Z,8Z,11Z,14Z,17Z)); PC(18:3(9Z,12Z,15Z)/22:0); PC(18:3(9Z,12Z,15Z)/22:1(13Z)); PC(18:3(9Z,12Z,15Z)/22:2(13Z,16Z)); PC(18:3(9Z,12Z,15Z)/22:4(7Z,10Z,13Z,16Z)); PC(18:3(9Z,12Z,15Z)/22:5(4Z,7Z,10Z,13Z,16Z)); PC(18:3(9Z,12Z,15Z)/22:5(7Z,10Z,13Z,16Z,19Z)); PC(18:3(9Z,12Z,15Z)/22:6(4Z,7Z,10Z,13Z,16Z,19Z)); PC(18:3(9Z,12Z,15Z)/24:0); PC(18:3(9Z,12Z,15Z)/24:1(15Z)); PC(18:3(9Z,12Z,15Z)/P-16:0); PC(18:3(9Z,12Z,15Z)/P-18:0); PC(18:3(9Z,12Z,15Z)/P-18:1(11Z)); PC(18:3(9Z,12Z,15Z)/P-18:1(9Z)); PC(18:4(6Z,9Z,12Z,15Z)/14:0); PC(18:4(6Z,9Z,12Z,15Z)/14:1(9Z)); PC(18:4(6Z,9Z,12Z,15Z)/15:0); PC(18:4(6Z,9Z,12Z,15Z)/16:0); PC(18:4(6Z,9Z,12Z,15Z)/16:1(9Z)); PC(18:4(6Z,9Z,12Z,15Z)/18:0); PC(18:4(6Z,9Z,12Z,15Z)/18:1(11Z)); PC(18:4(6Z,9Z,12Z,15Z)/18:1(9Z)); PC(18:4(6Z,9Z,12Z,15Z)/18:2(9Z,12Z)); PC(18:4(6Z,9Z,12Z,15Z)/18:3(6Z,9Z,12Z)); PC(18:4(6Z,9Z,12Z,15Z)/18:3(9Z,12Z,15Z)); PC(18:4(6Z,9Z,12Z,15Z)/18:4(6Z,9Z,12Z,15Z)); PC(18:4(6Z,9Z,12Z,15Z)/20:0); PC(18:4(6Z,9Z,12Z,15Z)/20:1(11Z)); PC(18:4(6Z,9Z,12Z,15Z)/20:2(11Z,14Z)); PC(18:4(6Z,9Z,12Z,15Z)/20:3(5Z,8Z,11Z)); PC(18:4(6Z,9Z,12Z,15Z)/20:3(8Z,11Z,14Z)); PC(18:4(6Z,9Z,12Z,15Z)/20:4(5Z,8Z,11Z,14Z)); PC(18:4(6Z,9Z,12Z,15Z)/20:4(8Z,11Z,14Z,17Z)); PC(18:4(6Z,9Z,12Z,15Z)/20:5(5Z,8Z,11Z,14Z,17Z)); PC(18:4(6Z,9Z,12Z,15Z)/22:0); PC(18:4(6Z,9Z,12Z,15Z)/22:1(13Z)); PC(18:4(6Z,9Z,12Z,15Z)/22:2(13Z,16Z)); PC(18:4(6Z,9Z,12Z,15Z)/22:4(7Z,10Z,13Z,16Z)); PC(18:4(6Z,9Z,12Z,15Z)/22:5(4Z,7Z,10Z,13Z,16Z)); PC(18:4(6Z,9Z,12Z,15Z)/22:5(7Z,10Z,13Z,16Z,19Z)); PC(18:4(6Z,9Z,12Z,15Z)/22:6(4Z,7Z,10Z,13Z,16Z,19Z)); PC(18:4(6Z,9Z,12Z,15Z)/24:0); PC(18:4(6Z,9Z,12Z,15Z)/24:1(15Z)); PC(18:4(6Z,9Z,12Z,15Z)/P-16:0); PC(18:4(6Z,9Z,12Z,15Z)/P-18:0); PC(18:4(6Z,9Z,12Z,15Z)/P-18:1(11Z)); PC(18:4(6Z,9Z,12Z,15Z)/P-18:1(9Z)); PC(20:0/14:0); PC(20:0/14:1(9Z)); PC(20:0/15:0); PC(20:0/16:0); PC(20:0/16:1(9Z)); PC(20:0/18:0); PC(20:0/18:1(11Z)); PC(20:0/18:1(9Z)); PC(20:0/18:2(9Z,12Z)); PC(20:0/18:3(6Z,9Z,12Z)); PC(20:0/18:3(9Z,12Z,15Z)); PC(20:0/18:4(6Z,9Z,12Z,15Z)); PC(20:0/20:0); PC(20:0/20:1(11Z)); PC(20:0/20:2(11Z,14Z)); PC(20:0/20:3(5Z,8Z,11Z)); PC(20:0/20:3(8Z,11Z,14Z)); PC(20:0/20:4(5Z,8Z,11Z,14Z)); PC(20:0/20:4(8Z,11Z,14Z,17Z)); PC(20:0/20:5(5Z,8Z,11Z,14Z,17Z)); PC(20:0/22:0); PC(20:0/22:1(13Z)); PC(20:0/22:2(13Z,16Z)); PC(20:0/22:4(7Z,10Z,13Z,16Z)); PC(20:0/22:5(4Z,7Z,10Z,13Z,16Z))

Protein: Phosphatidylinositol transfer protein beta isoform (gene PITPNB, UniProt P48739, HMDBP01672, locus 22q12.1); also called PI-TP-beta, PtdIns transfer protein beta, PtdInsTP beta (part 1 of 10)